Organism: Saccharomyces cerevisiae S288C
Source: YMDB

## Reactions of these enzymes among the pathway's metabolites
1. PA(14:1(11Z)/15:0) + Hydrogen Ion + Cytidine triphosphate => Pyrophosphate + CDP-DG(14:1(11Z)/15:0); enzyme: Phosphatidate cytidylyltransferase (CDS1), Phosphatidate cytidylyltransferase, mitochondrial (TAM41)
2. CDP-DG(14:1(11Z)/15:0) + Glycerol 3-phosphate => PGP(16:0/16:0) + Hydrogen Ion + Cytidine monophosphate; enzyme: CDP-diacylglycerol--glycerol-3-phosphate 3-phosphatidyltransferase (PGS1)
3. PGP(16:0/16:0) + water => phosphate + PG(16:0/16:0); enzyme: Phosphatidylglycerophosphatase GEP4, mitochondrial (GEP4)
4. PG(16:0/16:0) + CDP-DG(15:0/16:1(9Z)) => Cytidine monophosphate + Hydrogen Ion + CL(14:1(11Z)/15:0/15:0/16:1(9Z)); enzyme: Cardiolipin synthase (CRD1)
5. CL(14:1(11Z)/15:0/15:0/16:1(9Z)) => 1-MLCL(0:0/15:0/15:0/16:1(9Z)); enzyme: Cld1p (N1P9W4)
6. 2-MLCL(15:0/15:0/16:1(9Z)/0:0) => CL(14:1(11Z)/15:0/15:0/16:1(9Z)); enzyme: Taz1p (N1NWI7)

## Proteins
Probable 1-acyl-sn-glycerol-3-phosphate acyltransferase (SLC1, YDL052C, P33333); Glycerol-3-phosphate O-acyltransferase 1 (GPT1, YBL011W, P32784); Glycerol-3-phosphate O-acyltransferase 2 (GPT2, YKR067W, P36148); Lysophospholipid acyltransferase (ALE1, YOR175C, Q08548); CDP-diacylglycerol--glycerol-3-phosphate 3-phosphatidyltransferase (PGS1, YCL004W, P25578); Phosphatidate cytidylyltransferase (CDS1, YBR029C, P38221); Cardiolipin synthase (CRD1, YDL142C, Q07560); Lipase 5 (TGL5, YOR081C, Q12043); Lipase 4 (TGL4, YKR089C, P36165); Phosphatidylglycerophosphatase GEP4, mitochondrial (GEP4, YHR100C, P38812); Taz1p (N1NWI7); Cld1p (N1P9W4); Mitochondrial distribution and morphology protein 35 (MDM35, YKL053C-A, O60200); Mitochondrial distribution and morphology protein 10 (MDM10, YAL010C, P18409); Maintenance of mitochondrial morphology protein 1 (MMM1, YLL006W, P41800); Mitochondrial distribution and morphology protein 34 (MDM34, YGL219C, P53083); Phosphatidate cytidylyltransferase, mitochondrial (TAM41, YGR046W, P53230); Protein UPS1, mitochondrial (UPS1, YLR193C, Q05776); Lysophosphatidic acid:oleoyl-CoA acyltransferase 1 (LOA1, YPR139C, Q06508); Mitochondrial distribution and morphology protein 12 (MDM12, YOL009C, Q92328)

## Metabolites
Coenzyme A; Glycerol 3-phosphate; Pyrophosphate; LPA(16:0/0:0); Cytidine triphosphate; Palmityl-CoA; Dihydroxyacetone phosphate; Cytidine monophosphate; NADPH; NADP; hexadec-2-enoyl-CoA; palmitoyl-CoA; hydron; water; phosphate; PA(16:0/16:1(9Z)); CL(14:1(11Z)/15:0/15:0/16:1(9Z)); 1-MLCL(0:0/15:0/15:0/16:1(9Z)); 2-MLCL(15:0/15:0/16:1(9Z)/0:0); CDP-DG(14:1(11Z)/15:0); CDP-DG(15:0/16:1(9Z)); PA(14:1(11Z)/15:0); PGP(16:0/16:0); PG(16:0/16:0); Glycerone phosphate

Pathway: Cardiolipin Biosynthesis CL(14:1(11Z)/15:0/15:0/16:1(9Z)) (PW009687)